EMBL GEMs Prevotella buccae ATCC 33574: Methionine Metabolism
Organism: Prevotella buccae ATCC 33574
16 reactions and 9 genes.
The model file names no subsystems; reactions are grouped by the subsystem or pathway that their identifiers have in BiGG, VMH, KEGG or MetaCyc, so a group may be only a fragment of its pathway.

- L-Cystathionine + H2O -> L-Homocysteine + Ammonium + Pyruvate in the cytosol. Cystathionine b-lyase (EC 4.4.1.8), encoded by HMPREF6485_RS01350 [WP_004344152_1].
- 5-Methyltetrahydrofolate + L-Homocysteine -> H+ + L-Methionine + 5,6,7,8-Tetrahydrofolate in the cytosol. Methionine synthase (EC 2.1.1.13), encoded by metH [WP_004345847_1].
- ATP + H2O + L-Methionine -> S-Adenosyl-L-methionine + Phosphate + Diphosphate in the cytosol. Methionine adenosyltransferase (EC 2.5.1.6), encoded by metK [WP_004344737_1] or metK [WP_004344871_1].
- S-Adenosyl-L-methionine + Cytosine <-> S-Adenosyl-L-homocysteine + H+ + 5-Methylcytosine in the cytosol. Cytosine 5 methyltransferase (EC 2.1.1.37), no gene assigned.
- S-Adenosyl-L-homocysteine + H2O -> Adenine + S-Ribosyl-L-homocysteine in the cytosol. S-adenosylhomocysteine nucleosidase (EC 3.2.2.9), encoded by HMPREF6485_RS00190 [WP_004342892_1].
- S-Ribosyl-L-homocysteine -> 4,5-dihydroxy-2,3-pentanedione + L-Homocysteine in the cytosol. S-ribosylhomocysteine cleavage enzyme (EC 4.4.1.21), encoded by HMPREF6485_RS00195 [WP_004343947_1].
- 4,5-dihydroxy-2,3-pentanedione -> H2O + 4-hydroxy-5-methyl-3(2H)-furanone in the cytosol. 4,5-dihydroxy-2,3-pentanedione cyclization (spontaneous), spontaneous (no gene).
- 5-Methyltetrahydrofolate + L-Homocysteine -> L-Methionine + 5,6,7,8-Tetrahydrofolate in the cytosol. METS (EC 2.1.1.13), encoded by metH [WP_004345847_1].
- Hydrogen peroxide + L-Methionine -> H2O + L-Methionine Sulfoxide in the cytosol. Methionine oxidation (spontaneous), spontaneous (no gene).
- L-Methionine Sulfoxide + Reduced thioredoxin -> H2O + L-Methionine + Oxidized thioredoxin in the cytosol. L-methionine-S-oxide reductase (EC 1.8.4.14), encoded by msrB [WP_004344364_1].
- Hydrogen peroxide + L-Methionine -> H2O + L-methionine-R-sulfoxide in the cytosol. Methionine oxidation 2 (spontaneous), spontaneous (no gene).
- L-methionine-R-sulfoxide + Reduced thioredoxin -> H2O + L-Methionine + Oxidized thioredoxin in the cytosol. L-methionine-R-sulfoxide reductase (EC 1.8.4.14), encoded by msrB [WP_004344364_1].
- Acetyl-CoA + L-Homoserine <-> CoA + O Acetyl L homoserine in the cytosol. Homoserine O trans acetylase (EC 2.3.1.31), encoded by HMPREF6485_RS05545 [WP_004345258_1] or HMPREF6485_RS08005 [WP_004345870_1].
- Hydrogen sulfide + O Acetyl L homoserine -> Acetate + H+ + L-Homocysteine in the cytosol. O acetylhomoserine  thiol  lyase (EC 2.5.1.49), encoded by HMPREF6485_RS05545 [WP_004345258_1] or HMPREF6485_RS09705 [WP_004346238_1].
- L-Homoserine + Succinyl-CoA -> CoA + O-Succinyl-L-homoserine in the cytosol. Homoserine O-succinyltransferase (EC 2.3.1.46), encoded by HMPREF6485_RS08005 [WP_004345870_1].
- Hydrogen sulfide + O-Succinyl-L-homoserine -> H+ + L-Homocysteine + Succinate in the cytosol. O-succinylhomoserine lyase (H2S) (EC 2.5.1.48), encoded by HMPREF6485_RS05545 [WP_004345258_1].